35790.36 (emmamglass/PATHGENN): Cysteine and methionine metabolism
Organism: Rickettsia japonica
10 reactions and 12 genes.
The model file names no subsystems; reactions are grouped by the subsystem or pathway that their identifiers have in BiGG, VMH, KEGG or MetaCyc, so a group may be only a fragment of its pathway.
The model names genes by KEGG entries, such as vei:Veis_4712. These are probably homologs, not this organism's own genes.

1. Serine Acetyltransferase, EC 2.3.1.30
   L-Serine + Acetyl-CoA <=> O-Acetyl-L-serine + CoA  (cytosol)
   Genes: vei:Veis_4712

2. (R)-2-hydroxyacid:NAD+ oxidoreductase, EC 1.1.1.272, 1.1.1.337
   (2R)-3-Sulfolactate + NAD <=> 3-Sulfopyruvate + NADH + H+  (cytosol)
   Genes: rja:RJP_0405

3. L-Cysteate:2-oxoglutarate aminotransferase, EC 2.6.1.1
   L-Cysteate + 2-Oxoglutarate <=> L-Glutamate + 3-Sulfopyruvate  (cytosol)
   Genes: rja:RJP_0091

4. 3-Sulfino-L-Alanine:2-Oxoglutarate Aminotransferase, EC 2.6.1.1
   3-Sulfinoalanine + 2-Oxoglutarate <=> 3-Sulfinopyruvate + L-Glutamate  (cytosol)
   Genes: rja:RJP_0091

5. CGT, EC 2.6.1.1, 2.6.1.3
   Mercaptopyruvate + L-Glutamate <=> 2-Oxoglutarate + L-Cysteine  (cytosol)
   Genes: rja:RJP_0091

6. 2-keto-4-methylthiobutyrate transamination, EC 2.6.1.5, 2.6.1.57
   4-methylthio 2-oxobutyrate + L-Glutamate <=> 2-Oxoglutarate + L-Methionine  (cytosol)
   Genes: mdv:C5Q96_00430

7. 5-Methyltetrahydrofolate:L-homocysteine S-methyltransferase, EC 2.1.1.13
   Homocysteine + 5-Methyltetrahydrofolate <=> L-Methionine + Tetrahydrofolate  (cytosol)
   Genes: daa:AKL17_2636

8. Methionine Adenosyltransferase, EC 2.5.1.6
   H2O + ATP + L-Methionine => Phosphate + PPi + S-Adenosyl-L-methionine + H+  (cytosol)
   Genes: ras:RAS_13420 or rau:MC5_01805

9. DNA (cytosine-5-)-methyltransferase, EC 2.1.1.37
   DNA cytosine + S-Adenosyl-L-methionine <=> DNA 5-methylcytosine + S-Adenosyl-homocysteine + H+  (cytosol)
   Genes: ank:AnaeK_3948 or rfe:RF_0137 or rfe:RF_0138 or echg:FY206_05140

10. ADENOSYLHOMOCYSTEINASE-RXN, EC 3.3.1.1
   H2O + S-Adenosyl-homocysteine <=> Adenosine + Homocysteine  (cytosol)
   Genes: stl:stu0293